One subsystem of Empty model structure (qLSLab/integrate), a genome-scale metabolic model of Homo sapiens: 3 reactions and 3 genes.
The model file names no subsystems; reactions are grouped by the subsystem or pathway that their identifiers have in BiGG, VMH, KEGG or MetaCyc, so a group may be only a fragment of its pathway.

1. ALDH18A1, EC 1.2.1.88, 1.5.1.12
   glutamatem + 2 Hm + NADHm ⇌ Lglu5semialdehydem + H2Om + NADm  (mitochondrium)
   Genes: ALDH4A1

2. CK, EC 2.7.3.2
   ATPc + creatinec → ADPc + Hc + creatinePc  (cytosol)
   Genes: CKM or CKB

3. CRTNsynthase
   creatinePc → creatininec + Pic  (cytosol)

Subsystem: UREA CYCLE